Path2Models BMID000000142046: Primary bile acid biosynthesis
Organism: Desulfosporosinus orientis (strain ATCC 19365 / DSM 765 / NCIMB 8382 / VKM B-1628)
1 reaction and 1 gene.
The model assigns no subsystems; reactions are grouped by the KEGG pathway of their KEGG reaction, so a group may be only a fragment of its pathway. Arrows are two-way because the pipeline did not curate directions.

1. Glycocholate amidohydrolase, EC 3.5.1.24
   glycocholate + H2O <=> glycine + cholate  (intracellular)
   Genes: MetaCyc_GHQZ_3112_MONOMER
   KEGG R05835